GCA_000742135.1 (dienerlab/2026_strain_course): L-selenocysteine biosynthesis I (bacteria)
Organism: an organism or community that the file does not name
3 reactions and 3 genes.

1. ATP:selenide, water phosphotransferase (rxn02569_c0), EC 2.7.9.3
   H2O + ATP + Selenide ⇌ Phosphate + 2 H+ + AMP + Selenophosphate  (cytosol)
   Genes: KN046818_1_1728

2. selenophosphate:L-seryl-tRNASec selenium transferase (rxn09244_c0), EC 2.9.1.1
   H+ + Selenophosphate + L-Seryl-tRNA(Sec) ⇌ Phosphate + L-Selenocysteinyl-tRNA(Sec)  (cytosol)
   Genes: KN046818_1_4442

3. L-Serine:tRNA(Ser) ligase (AMP-forming) (rxn06446_c0), EC 6.1.1.11
   ATP + L-Serine + tRNA(Ser) ⇌ PPi + 2 H+ + AMP + L-Seryl-tRNA(Ser)  (cytosol)
   Genes: KN046818_1_1402

Genes: KN046818_1_1728, KN046818_1_1402, KN046818_1_4442